1193534.0 (lanl/friendlyNets): Valine, leucine and isoleucine biosynthesis
Organism: uncultured Flavonifractor sp.
10 reactions and 10 genes.
The model file names no subsystems; reactions are grouped by the subsystem or pathway that their identifiers have in BiGG, VMH, KEGG or MetaCyc, so a group may be only a fragment of its pathway.

1. acetyl-CoA:3-methyl-2-oxobutanoate C-acetyltransferase (thioester-hydrolysing, carboxymethyl-forming) (rxn00902_c0), EC 2.3.3.13, 4.1.3.12
   H2O + Acetyl-CoA + 3-Methyl-2-oxobutanoate => 2-Isopropylmalate + CoA + H+  (cytosol)
   Genes: SCI51505.1

2. 2-Isopropylmalate hydro-lyase (rxn02789_c0), EC 4.2.1.33
   2-Isopropylmalate <=> H2O + 2-Isopropylmaleate  (cytosol)
   Genes: SCI83153.1 or (SCI83153.1 and SCI83123.1) or SCI83123.1

3. 3-Isopropylmalate hydro-lyase (rxn02811_c0), EC 4.2.1.33
   3-Isopropylmalate <=> 2-Isopropylmaleate + H2O  (cytosol)
   Genes: SCI83153.1 or (SCI83153.1 and SCI83123.1) or SCI83123.1

4. (R)-2,3-Dihydroxy-3-methylpentanoate:NADP+ oxidoreductase (isomerizing) (rxn03435_c0), EC 1.1.1.86
   2,3-Dihydroxy-3-methylvalerate + NADP <=> (R)-3-Hydroxy-3-methyl-2-oxopentanoate + NADPH + H+  (cytosol)
   Genes: SCJ21402.1

5. 3-Isopropylmalate:NAD+ oxidoreductase (rxn03062_c0), EC 1.1.1.85
   NAD + 3-Isopropylmalate <=> 2-isopropyl-3-oxosuccinate + NADH + H+  (cytosol)
   Genes: SCI83183.1

6. 2-Oxo-4-methyl-3-carboxypentanoate decarboxylation (rxn01208_c0)
   H+ + 2-isopropyl-3-oxosuccinate => CO2 + 4MOP  (cytosol)

7. (R)-2,3-Dihydroxy-3-methylpentanoate hydro-lyase (rxn03437_c0), EC 4.2.1.9
   2,3-Dihydroxy-3-methylvalerate => H2O + 3MOP  (cytosol)
   Genes: SCJ20182.1

8. (2R,3S)-3-methylmalate:NAD+ oxidoreductase (rxn00735_c0), EC 1.1.1.85
   NADH + CO2 + 2-Oxobutyrate <=> D-erythro-3-Methylmalate + NAD  (cytosol)
   Genes: SCI83183.1

9. (R)-2,3-Dihydroxy-3-methylbutanoate:NADP+ oxidoreductase (isomerizing) (rxn03068_c0), EC 1.1.1.86
   NADP + 2,3-Dihydroxy-isovalerate <=> 2-Oxo-3-hydroxyisovalerate + NADPH + H+  (cytosol)
   Genes: SCJ21402.1

10. pyruvate:2-oxobutanoate acetaldehydetransferase (decarboxylating) (rxn08043_c0), EC 2.2.1.6
   Pyruvate + H+ + 2-Oxobutyrate => 2-Aceto-2-hydroxybutanoate + CO2  (cytosol)
   Genes: SCJ21363.1 or SCJ21270.1 or SCJ21239.1 or SCJ21323.1

Genes: SCI51505.1, SCJ21402.1, SCI83153.1, SCI83123.1, SCI83183.1, SCJ20182.1, SCJ21363.1, SCJ21270.1, SCJ21239.1, SCJ21323.1